EMBL GEMs Pseudoramibacter alactolyticus ATCC 23263: Inorganic Ion Transport and Metabolism
Organism: Pseudoramibacter alactolyticus ATCC 23263
22 reactions and 11 genes.
The model file names no subsystems; reactions are grouped by the subsystem or pathway that their identifiers have in BiGG, VMH, KEGG or MetaCyc, so a group may be only a fragment of its pathway.

- H+ [cytosol] + 2 Chloride [periplasm] → 2 Chloride [cytosol] + H+ [periplasm]. Chloride transport out via proton antiport (2:1) (periplasm), encoded by WP_006598825.1.
- ATP [cytosol] + Cu2+ [cytosol] + H2O [cytosol] → ADP [cytosol] + H+ [cytosol] + Phosphate [cytosol] + Cu2+ [periplasm]. Copper (Cu+2) ABC transporter (periplasm) (EC 3.6.3.4), encoded by HMPREF0721_RS05625 [WP_006598653_1] or WP_040640345.1.
- Enterochelin + 3 H2O → 3 2,3-dihydroxybenzoylserine + 3 H+ in the cytosol. Enterochelin Esterase (EC 3.1.1), no gene assigned.
- 4 Fe2+ + 4 H+ + O2 → 4 Fe3+ + 2 H2O in the periplasm. Ferroxidase (EC 1.16.3.1), no gene assigned.
- H+ [periplasm] + Potassium [periplasm] → H+ [cytosol] + Potassium [cytosol]. Potassium transport in via proton symport (periplasm), encoded by trkA [WP_006598727_1].
- 2 H+ [cytosol] + Magnesium [periplasm] ⇌ Magnesium [cytosol] + 2 H+ [periplasm]. Magnesium (Mg+2) transport in/out via proton antiport (periplasm), no gene assigned.
- ATP [cytosol] + H2O [cytosol] + Magnesium [periplasm] → ADP [cytosol] + H+ [cytosol] + Magnesium [cytosol] + Phosphate [cytosol]. Magnesium (Mg+2) ABC transporter (ubtake, periplasm) (EC 3.6.3.2), encoded by HMPREF0721_RS03435 [WP_006598162_1] or mgtE [WP_006598504_1].
- ATP [cytosol] + H2O [cytosol] + Mn2+ [periplasm] → ADP [cytosol] + H+ [cytosol] + Mn2+ [cytosol] + Phosphate [cytosol]. Manganese Mn2 transport via ABC system periplasm (EC 3.6.3.35), encoded by abc-f [WP_006598231_1] and HMPREF0721_RS10450 [WP_006599747_1] and HMPREF0721_RS10460 [WP_006599749_1].
- Nitrous oxide [periplasm] ⇌ Nitrous oxide [cytosol]. Nitrious oxide transport (diffusion), spontaneous (no gene).
- 2 Sodium [cytosol] + 3 H+ [periplasm] → 3 H+ [cytosol] + 2 Sodium [periplasm]. Sodium proton antiporter (H:NA is 1.5) (periplasm), no gene assigned.
- Ammonium [periplasm] ⇌ Ammonium [cytosol]. Ammonia reversible transport (periplasm), spontaneous (no gene).
- H+ [periplasm] + Nitrite [periplasm] ⇌ H+ [cytosol] + Nitrite [cytosol]. Nitrite transport in via proton symport, reversible (periplasm), encoded by HMPREF0721_RS07470 [WP_006599065_1].
- O2 [periplasm] ⇌ O2 [cytosol]. O2 transport via diffusion (periplasm), spontaneous (no gene).
- H+ [periplasm] + Phosphate [periplasm] ⇌ H+ [cytosol] + Phosphate [cytosol]. Phosphate reversible transport via symport (periplasm), no gene assigned.
- ATP [cytosol] + Cadmium [cytosol] + H2O [cytosol] → ADP [cytosol] + H+ [cytosol] + Phosphate [cytosol] + Cadmium [periplasm]. Cadmium (Cd+2) ABC transporter (periplasm) (EC 3.6.3.46), encoded by HMPREF0721_RS05625 [WP_006598653_1].
- Cadmium [periplasm] → Cadmium [cytosol]. Cadmium (+2) transport in via permease (no H+), no gene assigned.
- ATP [cytosol] + Co2+ [cytosol] + H2O [cytosol] → ADP [cytosol] + H+ [cytosol] + Phosphate [cytosol] + Co2+ [periplasm]. Cobalt (Co+2) ABC transporter (periplasm), encoded by HMPREF0721_RS05625 [WP_006598653_1].
- Co2+ [periplasm] → Co2+ [cytosol]. Cobalt transport in via permease (no H+), no gene assigned.
- ATP [cytosol] + H2O [cytosol] + Nickel [cytosol] → ADP [cytosol] + H+ [cytosol] + Phosphate [cytosol] + Nickel [periplasm]. Nickle (Ni+2) ABC transporter (periplasm) (EC 3.6.3.24), encoded by HMPREF0721_RS05625 [WP_006598653_1].
- Nickel [periplasm] → Nickel [cytosol]. Nickel (+2) transport in via permease (no H+), no gene assigned.
- ATP [cytosol] + H2O [cytosol] + Zinc [cytosol] → ADP [cytosol] + H+ [cytosol] + Phosphate [cytosol] + Zinc [periplasm]. Zinc (Zn+2) ABC transporter, efflux (periplasm) (EC 3.6.3.5), encoded by HMPREF0721_RS05625 [WP_006598653_1] or HMPREF0721_RS06200 [WP_006598788_1].
- ATP [cytosol] + H2O [cytosol] + Zinc [periplasm] → ADP [cytosol] + H+ [cytosol] + Phosphate [cytosol] + Zinc [cytosol]. Zinc (Zn+2) transport via ABC system (periplasm) (EC 3.6.3.5), encoded by abc-f [WP_006598231_1] and HMPREF0721_RS10450 [WP_006599747_1] and HMPREF0721_RS10460 [WP_006599749_1].